iCW773_fewerdemands_psilocybin - Copy (27410/group-assignment-2021-Group-13-Psilocybin-production-in-Corynebacterium-glutamicum): Transport, Outer Membrane Porin
Organism: Corynebacterium glutamicum ATCC 13032
60 reactions and 14 genes.
The model file names no subsystems; reactions are grouped by the subsystem or pathway that their identifiers have in BiGG, VMH, KEGG or MetaCyc, so a group may be only a fragment of its pathway.

reaction | equation | compartment | EC | gene rule | PMID
26DAHtex: meso-2,6_Diaminoheptanedioate transport via diffusion | meso-2,6_Diaminoheptanedioate [cytosol] → meso-2,6_Diaminoheptanedioate [extracellular space] | several | - | - | -
3AMPtex: 3AMP transport via diffusion | 3'-AMP [extracellular space] → 3'-AMP [cytosol] | several | - | - | - Closed in the default model.
3CMPtex: 3CMP transport via diffusion | 3'-cmp [extracellular space] → 3'-cmp [cytosol] | several | - | - | - Closed in the default model.
3GMPtex: 3GMP transport via diffusion | 3'-GMP [extracellular space] → 3'-GMP [cytosol] | several | - | - | - Closed in the default model.
3UMPtex: 3UMP transport via diffusion | 3'-UMP [extracellular space] → 3'-UMP [cytosol] | several | - | - | - Closed in the default model.
ABUTtex: 4-aminobutyrate transport via diffusion | 4-Aminobutanoate [cytosol] → 4-Aminobutanoate [extracellular space] | several | - | cg1165 | -
ACACtex: acetoacetate transport via diffusion | Acetoacetate [extracellular space] → Acetoacetate [cytosol] | several | - | cg0592 or cg0593 | - Closed in the default model.
ACGAM1Ptex: N-acetyL_D_glucosamine 1-phosphate transport via diffusion | N-AcetyL_D_glucosamine 1-phosphate [cytosol] → N-AcetyL_D_glucosamine 1-phosphate [extracellular space] | several | - | - | -
ACGAtex: N-AcetyL_D_glucosamine transport via diffusion | N-AcetyL D glucosamine [extracellular space] → N-AcetyL D glucosamine [cytosol] | several | - | - | - Closed in the default model.
ACMANAtex: N-acetyL_D_mannosamine transport via diffusion | N-AcetyL D mannosamine [extracellular space] → N-AcetyL D mannosamine [cytosol] | several | - | - | - Closed in the default model.
ACSERtex: O-AcetyL_L_serine transport via diffusion | O-AcetyL L serine [cytosol] → O-AcetyL L serine [extracellular space] | several | - | - | -
ALAALAtex: D_alanyL_D_alanine (DalaDala) transport via diffusion | D AlanyL D alanine [cytosol] → D AlanyL D alanine [extracellular space] | several | - | - | -
ALAtex: L_alanine transport via diffusion | L_Alanine [cytosol] → L_Alanine [extracellular space] | several | - | - | -
AMPtex: AMP transport via diffusion | AMP [cytosol] → AMP [extracellular space] | several | - | - | -
BALAtex: beta-alanine transport via diffusion | beta-Alanine [cytosol] → beta-Alanine [extracellular space] | several | - | - | -
CGLYtex: L_Cysteinylglycine transport via diffusion | Cys-Gly [cytosol] → Cys-Gly [extracellular space] | several | - | - | -
CITtex: citrate transport via diffusion | Citrate [extracellular space] ⇌ Citrate [cytosol] | several | - | - | -
CUtex: copper (Cu+1) transport via diffusion | Cu+ [extracellular space] → Cu+ [cytosol] | several | - | - | -
CYANtex: Cyanide transport via diffusion | Hydrogen cyanide [extracellular space] → Hydrogen cyanide [cytosol] | several | - | - | - Closed in the default model.
DALAtex: D_Alanine transport via diffusion | D_Alanine [cytosol] → D_Alanine [extracellular space] | several | - | - | -
DAMPtex: dAMP transport via diffusion | dAMP [cytosol] → dAMP [extracellular space] | several | - | - | -
DCMPtex: dCMP transport via diffusion | dCMP [cytosol] → dCMP [extracellular space] | several | - | - | -
DGMPtex: dGMP transport via diffusion | dGMP [cytosol] → dGMP [extracellular space] | several | - | - | -
DGSNtex: deoxyguanosine transport via diffusion | Deoxyguanosine [cytosol] → Deoxyguanosine [extracellular space] | several | - | - | -
DIMPtex: dIMP transport via diffusion | dIMP [extracellular space] → dIMP [cytosol] | several | - | - | - Closed in the default model.
DINStex: deoxyinosine transport via diffusion | Deoxyinosine [extracellular space] → Deoxyinosine [cytosol] | several | - | - | - Closed in the default model.
DMSOtex: Dimethyl sulfoxide transport via diffusion | Dimethyl sulfoxide [extracellular space] → Dimethyl sulfoxide [cytosol] | several | - | - | - Closed in the default model.
DMStex: Dimethyl sulfide transport via diffusion | Dimethyl sulfide [extracellular space] → Dimethyl sulfide [cytosol] | several | - | - | - Closed in the default model.
DTMPtex: dTMP transport via diffusion | dTMP [cytosol] → dTMP [extracellular space] | several | - | - | -
DUMPtex: dUMP transport via diffusion | dUMP [cytosol] → dUMP [extracellular space] | several | - | - | -
ETHAtex: ethanolamine transport via diffusion (extracellular) | Ethanolamine [extracellular space] → Ethanolamine [cytosol] | several | - | - | - Closed in the default model.
F6Ptex: fructose 6-phosphate transport via diffusion | D_Fructose 6-phosphate [cytosol] → D_Fructose 6-phosphate [extracellular space] | several | - | - | -
FE3tex: iron (III) transport via diffusion | Fe3+ [extracellular space] ⇌ Fe3+ [cytosol] | several | - | - | -
FRUtex: D_fructose transport via diffusion | D_Fructose [cytosol] → D_Fructose [extracellular space] | several | - | - | -
FUMtex: Fumarate transport via diffusion | Fumarate [extracellular space] ⇌ Fumarate [cytosol] | several | - | - | -
G1Ptex: D_glucose 1-phosphate transport via diffusion | D_Glucose 1-phosphate [cytosol] → D_Glucose 1-phosphate [extracellular space] | several | - | - | -
G3PEtex: glycero-3-phosphoethanolamine transport via diffusion | sn-Glycero-3-phosphoethanolamine [cytosol] → sn-Glycero-3-phosphoethanolamine [extracellular space] | several | - | - | -
G3PGtex: glycerophoglycerol transport via diffusion | Glycerophosphoglycerol [cytosol] → Glycerophosphoglycerol [extracellular space] | several | - | - | -
G3PItex: glycero-3-phospho-1-inositol transport via diffusion | sn-Glycero-3-phospho-1-inositol [cytosol] → sn-Glycero-3-phospho-1-inositol [extracellular space] | several | - | - | -
G3PStex: glycerophosphserine transport via diffusion | Glycerophosphoserine [cytosol] → Glycerophosphoserine [extracellular space] | several | - | - | -
G6Ptex: glucose 6-phosphate transport via diffusion | D_Glucose 6-phosphate [extracellular space] ⇌ D_Glucose 6-phosphate [cytosol] | several | - | - | -
GAL1Ptex: D_galactose 1-phosphate transport via diffusion | alpha_D_Galactose 1-phosphate [cytosol] → alpha_D_Galactose 1-phosphate [extracellular space] | several | - | - | -
GAMAN6Ptex: D_glucosamine 6-phosphate transport via diffusion | D_Glucosamine 6-phosphate [cytosol] → D_Glucosamine 6-phosphate [extracellular space] | several | - | - | -
GAMtex: D_glucosamine transport via diffusion | D_Glucosamine [extracellular space] → D_Glucosamine [cytosol] | several | - | - | - Closed in the default model.
GLCUR1Ptex: D_glucuronate 1-phosphate transport via diffusion | D_Glucuronate 1-phosphate [cytosol] → D_Glucuronate 1-phosphate [extracellular space] | several | - | - | -
GLUtex: L_glutamate transport via diffusion | L_Glutamate [cytosol] → L_Glutamate [extracellular space] | several | - | - | -
GLYC3Ptex: GlyceroL_3-phosphate transport via diffusion | Glycerol 3-phosphate [extracellular space] ⇌ Glycerol 3-phosphate [cytosol] | several | - | - | -
GLYtex: Glycine transport via diffusion | Glycine [cytosol] → Glycine [extracellular space] | several | - | - | -
GMPtex: GMP transport via diffusion | GMP [cytosol] → GMP [extracellular space] | several | - | - | -
GSNtex: guanosine transport via diffusion | Guanosine [extracellular space] ⇌ Guanosine [cytosol] | several | - | - | -
GTHRDtex: glutathione transport via diffusion | Reduced glutathione [extracellular space] ⇌ Reduced glutathione [cytosol] | several | - | - | -
H2Stex: h2s transport via diffusion | Hydrogen sulfide [extracellular space] ⇌ Hydrogen sulfide [cytosol] | several | - | - | -
HOMtex: L_homoserine transport via diffusion | L_Homoserine [extracellular space] ⇌ L_Homoserine [cytosol] | several | - | - | -
NAtex: sodium transport via diffusion | Sodium [extracellular space] ⇌ Sodium [cytosol] | several | - | - | -
NO3tex: nitrate transport via diffusion | Nitrate [cytosol] → Nitrate [extracellular space] | several | - | cg1438 or cg1440 or cg1441 or cg1454 | -
NOtex: nitric oxide transport via diffusion | Nitric oxide [extracellular space] → Nitric oxide [cytosol] | several | - | - | - Closed in the default model.
O2Stex: superoxide anion transport via diffusion | Superoxide anion [extracellular space] → Superoxide anion [cytosol] | several | - | - | - Closed in the default model.
PSERtex: phospho_L_serine transport via diffusion | O-Phospho L serine [extracellular space] → O-Phospho L serine [cytosol] | several | - | cg0356 or cg0665 or cg0998 or cg1243 | - Closed in the default model.
R5Ptex: Ribose 5-phosphate transport via diffusion | alpha_D_Ribose 5-phosphate [extracellular space] → alpha_D_Ribose 5-phosphate [cytosol] | several | - | cg1088 or cg1089 | - Closed in the default model.
XYLUtex: L_xylulose transport via diffusion | L_Xylulose [cytosol] → L_Xylulose [extracellular space] | several | - | cg1412 | -